EMBL GEMs Ruminococcus gnavus AGR2154: Purine and Pyrimidine Biosynthesis
Organism: Ruminococcus gnavus AGR2154
20 reactions and 20 genes.
The model file names no subsystems; reactions are grouped by the subsystem or pathway that their identifiers have in BiGG, VMH, KEGG or MetaCyc, so a group may be only a fragment of its pathway.

1. Adenylosuccinate synthase (ADSS), EC 6.3.4.4
   L-Aspartate + GTP + IMP => N6-(1,2-Dicarboxyethyl)-AMP + GDP + 2 H+ + Phosphate  (cytosol)
   Genes: WP_024852522.1

2. Adenylsuccinate lyase (ADSL1r), EC 4.3.2.2
   N6-(1,2-Dicarboxyethyl)-AMP <=> AMP + Fumarate  (cytosol)
   Genes: WP_024854538.1

3. Adenylosuccinate lyase (ADSL2r), EC 4.3.2.2
   (S)-2-[5-Amino-1-(5-phospho-D-ribosyl)imidazole-4-carboxamido]succinate <=> 5-Amino-1-(5-Phospho-D-ribosyl)imidazole-4-carboxamide + Fumarate  (cytosol)
   Genes: WP_024854538.1

4. Phosphoribosylaminoimidazolecarboxamide formyltransferase (AICART), EC 2.1.2.3
   10-Formyltetrahydrofolate + 5-Amino-1-(5-Phospho-D-ribosyl)imidazole-4-carboxamide <=> 5-Formamido-1-(5-phospho-D-ribosyl)imidazole-4-carboxamide + 5,6,7,8-Tetrahydrofolate  (cytosol)
   Genes: WP_024853215.1

5. IMP cyclohydrolase (IMPC), EC 3.5.4.10
   H2O + IMP <=> 5-Formamido-1-(5-phospho-D-ribosyl)imidazole-4-carboxamide  (cytosol)
   Genes: WP_024853215.1

6. Phosphoribosylglycinamide formyltransferase (GARFT), EC 2.1.2.2
   10-Formyltetrahydrofolate + N1-(5-Phospho-D-ribosyl)glycinamide <=> N2-Formyl-N1-(5-phospho-D-ribosyl)glycinamide + H+ + 5,6,7,8-Tetrahydrofolate  (cytosol)
   Genes: WP_024854197.1

7. Phosphoribosylformylglycinamidine synthase (PRFGS), EC 6.3.5.3
   ATP + N2-Formyl-N1-(5-phospho-D-ribosyl)glycinamide + L-Glutamine + H2O => ADP + 2-(Formamido)-N1-(5-phospho-D-ribosyl)acetamidine + L-Glutamate + H+ + Phosphate  (cytosol)
   Genes: WP_024852541.1

8. Phosphoribosylaminoimidazole synthase (PRAIS), EC 6.3.3.1
   ATP + 2-(Formamido)-N1-(5-phospho-D-ribosyl)acetamidine => ADP + 5-amino-1-(5-phospho-D-ribosyl)imidazole + 2 H+ + Phosphate  (cytosol)
   Genes: WP_024854196.1

9. Aspartate carbamoyltransferase (ASPCT), EC 2.1.3.2
   L-Aspartate + Carbamoyl phosphate => N-Carbamoyl-L-aspartate + H+ + Phosphate  (cytosol)
   Genes: WP_004843839.1 and WP_024852418.1

10. Dihydroorotase (DHORTS), EC 3.5.2.3
   (S)-Dihydroorotate + H2O <=> N-Carbamoyl-L-aspartate + H+  (cytosol)
   Genes: WP_024854183.1

11. CTP synthase (glutamine) (CTPS2), EC 6.3.4.2
   ATP + L-Glutamine + H2O + UTP => ADP + CTP + L-Glutamate + 2 H+ + Phosphate  (cytosol)
   Genes: WP_004844357.1

12. Dihydoorotic acid dehydrogenase  irreversible (DHORDi), EC 1.3.99.11
   (S)-Dihydroorotate + O2 => Hydrogen peroxide + Orotate  (cytosol)
   Genes: WP_024854185.1 and WP_024854186.1

13. Orotate phosphoribosyltransferase (ORPT), EC 2.4.2.10
   Orotidine 5'-phosphate + Diphosphate <=> Orotate + 5-Phospho-alpha-D-ribose 1-diphosphate  (cytosol)
   Genes: WP_009244911.1

14. Glutamine phosphoribosyldiphosphate amidotransferase (GLUPRT), EC 2.4.2.14
   L-Glutamine + H2O + 5-Phospho-alpha-D-ribose 1-diphosphate => L-Glutamate + Diphosphate + 5-Phospho-beta-D-ribosylamine  (cytosol)
   Genes: WP_024852633.1

15. Phosphoribosylglycinamide synthase (PRAGSr), EC 6.3.4.13
   ATP + Glycine + 5-Phospho-beta-D-ribosylamine <=> ADP + N1-(5-Phospho-D-ribosyl)glycinamide + H+ + Phosphate  (cytosol)
   Genes: WP_024854198.1

16. IMP dehydrogenase (IMPD), EC 1.1.1.205
   H2O + IMP + Nicotinamide adenine dinucleotide => H+ + Nicotinamide adenine dinucleotide - reduced + Xanthosine 5'-phosphate  (cytosol)
   Genes: WP_024853030.1

17. GMP synthase (GMPS2), EC 6.3.5.2
   ATP + L-Glutamine + H2O + Xanthosine 5'-phosphate => AMP + L-Glutamate + GMP + 2 H+ + Diphosphate  (cytosol)
   Genes: WP_024853997.1

18. Guanylate kinase  GMPdATP (GK2), EC 2.7.4.8
   DATP + GMP <=> DADP + GDP  (cytosol)
   Genes: WP_024852409.1

19. Orotidine-5'-phosphate decarboxylase (OMPDC), EC 4.1.1.23
   H+ + Orotidine 5'-phosphate => CO2 + UMP  (cytosol)
   Genes: WP_024854184.1

20. Phosphoribosylaminoimidazolesuccinocarboxamide synthase (PRASCSi), EC 6.3.2.6
   5-amino-1-(5-phospho-D-ribosyl)imidazole-4-carboxylate + L-Aspartate + ATP => (S)-2-[5-Amino-1-(5-phospho-D-ribosyl)imidazole-4-carboxamido]succinate + ADP + H+ + Phosphate  (cytosol)
   Genes: WP_009244379.1

Genes: WP_024854538.1, WP_024852522.1, WP_024853215.1, WP_004843839.1, WP_024852418.1, WP_004844357.1, WP_024854185.1, WP_024854186.1, WP_024854183.1, WP_024854197.1, WP_024852409.1, WP_024852633.1, WP_024853997.1, WP_024853030.1, WP_024854184.1, WP_009244911.1, WP_024854198.1, WP_024854196.1, WP_009244379.1, WP_024852541.1